Tyrosine, Tryptophan, and Phenylalanine Metabolism in an organism or community that the file does not name
Subsystem of ModelinRefCondition_indole_c (bgoli/cbmpy-dev), a genome-scale metabolic model of an organism or community that the file does not name. It holds 19 reactions.
The model file names no subsystems; reactions are grouped by the subsystem or pathway that their identifiers have in BiGG, VMH, KEGG or MetaCyc, so a group may be only a fragment of its pathway.

reaction | equation | compartment | EC | gene rule | PMID
tyrosine transaminase | 2-Oxoglutarate + L-Tyrosine <=> 3-(4-Hydroxyphenyl)pyruvate + L-Glutamate | cytosol | 2.6.1.1, 2.6.1.5, 2.6.1.57 | - | -
phenylalanine transaminase | 2-Oxoglutarate + L-Phenylalanine <=> L-Glutamate + Phenylpyruvate | cytosol | 2.6.1.1, 2.6.1.5, 2.6.1.57 | - | -
shikimate kinase | ATP + Shikimate => ADP + H+ + Shikimate 5-phosphate | cytosol | 2.7.1.71 | - | -
chorismate synthase | 5-O-(1-Carboxyvinyl)-3-phosphoshikimate => Phosphate + chorismate | cytosol | 4.2.3.5 | - | -
anthranilate synthase | L-Glutamine + chorismate => H+ + L-Glutamate + Pyruvate + Anthranilate | cytosol | 4.1.3.27 | - | -
anthranilate phosphoribosyltransferase | 5-Phospho-alpha-D-ribose 1-diphosphate + Anthranilate => Diphosphate + N-(5-Phospho-D-ribosyl)anthranilate | cytosol | 2.4.2.18 | - | -
phosphoribosylanthranilate isomerase (irreversible) | N-(5-Phospho-D-ribosyl)anthranilate => 1-(2-Carboxyphenylamino)-1-deoxy-D-ribulose 5-phosphate | cytosol | 5.3.1.24 | - | -
indole-3-glycerol-phosphate synthase | H+ + 1-(2-Carboxyphenylamino)-1-deoxy-D-ribulose 5-phosphate => CO2 + H2O + C'-(3-Indolyl)-glycerol 3-phosphate | cytosol | 4.1.1.48 | - | -
Tryptophan synthase (indoleglycerol phosphate) | C'-(3-Indolyl)-glycerol 3-phosphate => Glyceraldehyde 3-phosphate + Indole | cytosol | 4.1.2.8, 4.2.1.20 | - | -
Tryptophan synthase (indole) | Indole + L-Serine <=> L-Tryptophan + H2O | cytosol | 4.2.1.122, 4.2.1.20 | - | -
tryptophan synthase (indoleglycerol phosphate) | L-Serine + C'-(3-Indolyl)-glycerol 3-phosphate => H2O + Glyceraldehyde 3-phosphate + L-Tryptophan | cytosol | 4.2.1.20 | - | -
chorismate mutase | chorismate => Prephenate | cytosol | 5.4.99.5 | - | -
prephenate dehydratase | H+ + Prephenate => CO2 + H2O + Phenylpyruvate | cytosol | 4.2.1.51, 4.2.1.91 | - | -
prephenate dehydrogenase | NAD+ + Prephenate => NADH + 3-(4-Hydroxyphenyl)pyruvate + CO2 | cytosol | 1.3.1.12 | - | -
amidase | H2O + Indole-3-acetamide => Ammonium + Indole-3-acetate | cytosol | 3.5.1.4 | - | -
amidase | H2O + 2-Phenylacetamide => Ammonium + Phenylacetic acid | cytosol | 3.5.1.11, 3.5.1.4 | - | -
3-deoxy-D-arabino-heptulosonate 7-phosphate synthetase | H2O + D-Erythrose 4-phosphate + Phosphoenolpyruvate => Phosphate + 2-Dehydro-3-deoxy-D-arabino-heptonate 7-phosphate | cytosol | 2.5.1.54 | - | -
3-dehydroquinate synthase | 2-Dehydro-3-deoxy-D-arabino-heptonate 7-phosphate => Phosphate + 3-Dehydroquinate | cytosol | 4.2.3.4 | - | -
3-dehydroquinate dehydratase, irreversible | 3-Dehydroquinate => H2O + 3-Dehydroshikimate | cytosol | 4.2.1.10 | - | -